Organism: Homo sapiens
Category: Metabolic

## Description
A triglyceride (TG, triacylglycerol, TAG, or triacylglyceride) is an ester derived from glycerol and three fatty acids. Triglycerides are the main constituents of body fat in humans and other animals, as well as vegetable fat. They are also present in the blood to enable the bidirectional transference of adipose fat and blood glucose from the liver, and are a major component of human skin oils. (Wikipedia) De novo biosynthesis of triglycerides is also known as the phosphatidic acid pathway, and it is mainly associated with the liver and adipose tissue. All membrane-localized enzymes are coloured dark green in the image. First, dihydroxyacetone phosphate (or glycerone phosphate) from glycolysis is used by the cytosolic enzyme glycerol-3-phosphate dehydrogenase [NAD(+)] to synthesize sn-glycerol 3-phosphate. Second, the mitochondrial outer membrane enzyme glycerol-3-phosphate acyltransferase esterifies an acyl-group to the sn-1 position of sn-glycerol 3-phosphate to form 1-acyl-sn-glycerol 3-phosphate (lysophosphatidic acid or LPA). The next three steps are localized to the endoplasmic reticulum membrane. The enzyme 1-acyl-sn-glycerol-3-phosphate acyltransferase converts LPA into phosphatidic acid (1,2-diacyl-sn-glycerol 3-phosphate) by esterifying an acyl-group to the sn-2 position of the glycerol backbone. Next, magnesium-dependent phosphatidate phosphatase catalyzes the conversion of phosphatidic acid into diacylglycerol. Last, the enzyme diacylglycerol O-acyltransferase synthesizes triacylglycerol from diacylglycerol and a fatty acyl-CoA.

## Proteins
Glycerol-3-phosphate acyltransferase 1, mitochondrial (GPAM, Q9HCL2); Glycerol-3-phosphate dehydrogenase [NAD(+)], cytoplasmic (GPD1, P21695); 1-acyl-sn-glycerol-3-phosphate acyltransferase alpha (AGPAT1, Q99943); Diacylglycerol O-acyltransferase 1 (DGAT1, O75907); Phosphatidate phosphatase LPIN1 (LPIN1, Q14693)

## Metabolites
Coenzyme A; DG(i-21:0/13:0/0:0); Dihydroxyacetone phosphate; Glycerol 3-phosphate; Hydrogen Ion; Isoheneicosanoyl-CoA; Isohexadecanoyl-CoA; LPA(i-21:0/0:0); NAD; NADH; PA(i-21:0/13:0); Phosphate; TG(i-21:0/13:0/i-16:0); Tridecanoyl-CoA; Water

## Reactions
1. NADH + Dihydroxyacetone phosphate + Hydrogen Ion => NAD + Glycerol 3-phosphate; catalysed by Glycerol-3-phosphate dehydrogenase [NAD(+)], cytoplasmic (GPD1)
2. Isoheneicosanoyl-CoA + Glycerol 3-phosphate => Coenzyme A + LPA(i-21:0/0:0); catalysed by Glycerol-3-phosphate acyltransferase 1, mitochondrial (GPAM)
3. LPA(i-21:0/0:0) + Tridecanoyl-CoA => Coenzyme A + PA(i-21:0/13:0); catalysed by 1-acyl-sn-glycerol-3-phosphate acyltransferase alpha (AGPAT1)
4. Water + PA(i-21:0/13:0) => DG(i-21:0/13:0/0:0) + Phosphate; catalysed by Phosphatidate phosphatase LPIN1 (LPIN1)
5. DG(i-21:0/13:0/0:0) + Isohexadecanoyl-CoA => Coenzyme A + TG(i-21:0/13:0/i-16:0); catalysed by Diacylglycerol O-acyltransferase 1 (DGAT1)

## Linked pathways
Glycolysis via Dihydroxyacetone phosphate

## References
PMID 18238778, PMID 21873652, PMID 16214399, PMID 8944226, PMID 24549054, PMID 7772607, PMID 14702039, PMID 17974005

Pathway: De Novo Triacylglycerol Biosynthesis TG(i-21:0/13:0/i-16:0) (SMP0040788, PW041692)